Valine, leucine and isoleucine degradation in Corynebacterium casei LMG S-19264
Subsystem of KBase model GCF_000550785.1, a genome-scale metabolic model of Corynebacterium casei LMG S-19264. It holds 11 reactions and 11 genes.
The model file names no subsystems; reactions are grouped by the subsystem or pathway that their identifiers have in BiGG, VMH, KEGG or MetaCyc, so a group may be only a fragment of its pathway.

1. (2S,3S)-3-hydroxy-2-methylbutanoyl-CoA:NAD+ oxidoreductase (rxn02933_c0), EC 1.1.1.178, 1.1.1.35
   NAD + 2-methyl-3-hydroxy-butyryl-CoA <=> NADH + H+ + 2-Methylacetoacetyl-CoA  (cytosol)
   Genes: CCASEI_RS12630

2. acetyl-CoA:propanoyl-CoA 2-C-acetyltransferase (rxn00676_c0), EC 2.3.1.16, 2.3.1.9
   Acetyl-CoA + Propionyl-CoA <=> CoA + 2-Methylacetoacetyl-CoA  (cytosol)
   Genes: CCASEI_RS13800 and CCASEI_RS04115 and CCASEI_RS13715

3. 2-methylpropanoyl-CoA:enzyme N6-(dihydrolipoyl)lysine S-(2-methylpropanoyl)transferase (rxn01925_c0), EC 2.3.1.168
   Dihydrolipoamide + Isobutyryl-CoA <=> CoA + S-(2-Methylpropionyl)-dihydrolipoamide  (cytosol)
   Genes: sucB

4. L-Isoleucine:2-oxoglutarate aminotransferase (rxn01575_c0), EC 2.6.1.42
   2-Oxoglutarate + L-Isoleucine <=> L-Glutamate + 3MOP  (cytosol)
   Genes: CCASEI_RS05285

5. L-Valine:2-oxoglutarate aminotransferase (rxn00903_c0), EC 2.6.1.42, 2.6.1.6
   2-Oxoglutarate + L-Valine <=> L-Glutamate + 3-Methyl-2-oxobutanoate  (cytosol)
   Genes: CCASEI_RS05285

6. L-Leucine:2-oxoglutarate aminotransferase (rxn00806_c0), EC 2.6.1.42, 2.6.1.6, 2.6.1.67
   2-Oxoglutarate + L-Leucine <=> L-Glutamate + 4MOP  (cytosol)
   Genes: CCASEI_RS05285

7. (S)-3-Hydroxyisobutyryl-CoA hydro-lyase (rxn02949_c0), EC 4.2.1.17
   H2O + Methacrylyl-CoA <=> (S)-3-Hydroxyisobutyryl-CoA  (cytosol)
   Genes: CCASEI_RS13710 and CCASEI_RS13720 and CCASEI_RS04125

8. (S)-3-Hydroxyisobutyryl-CoA hydrolase (rxn03433_c0), EC 3.1.2.4
   H2O + (S)-3-Hydroxyisobutyryl-CoA => CoA + H+ + 3-Hydroxyisobutyrate  (cytosol)
   Genes: CCASEI_RS04120 and CCASEI_RS09825

9. (2S,3S)-3-Hydroxy-2-methylbutanoyl-CoA hydro-liase (rxn02934_c0), EC 4.2.1.17
   2-methyl-3-hydroxy-butyryl-CoA <=> H2O + Tiglyl-CoA  (cytosol)
   Genes: CCASEI_RS13710 and CCASEI_RS13720 and CCASEI_RS04125

10. 3-methylbutanoyl-CoA:enzyme N6-(dihydrolipoyl)lysine S-(3-methylbutanoyl)transferase (rxn06586_c0), EC 2.3.1.168
   Dihydrolipoamide + Isovaleryl-CoA <=> CoA + S-(3-Methylbutanoyl)-dihydrolipoamide-E  (cytosol)
   Genes: sucB

11. (S)-2-methylbutanoyl-CoA:enzyme N6-(dihydrolipoyl)lysine S-(2-methylbutanoyl)transferase (rxn06335_c0), EC 2.3.1.168
   Dihydrolipoamide + 2-Methylbutyryl-CoA <=> CoA + S-(2-Methylbutanoyl)-dihydrolipoamide-E  (cytosol)
   Genes: sucB